Rhodosporidium toruloides-GEM_v1.3.0 (SysBioChalmers/MESBcourse): Transport between c and erm
Organism: Rhodotorula toruloides NP11
4 reactions.
The model file names no subsystems; reactions are grouped by the subsystem or pathway that their identifiers have in BiGG, VMH, KEGG or MetaCyc, so a group may be only a fragment of its pathway.

- linoleate [cytoplasm] => linoleate [endoplasmic reticulum membrane]. linoleate transport, cytoplasm-endoplasmic reticulum membrane, no gene assigned.
- linoleate [endoplasmic reticulum membrane] => linoleate [cytoplasm]. linoleate transport, cytoplasm-endoplasmic reticulum membrane (reversible), no gene assigned.
- linolenate [cytoplasm] => linolenate [endoplasmic reticulum membrane]. linolenate transport, cytoplasm-endoplasmic reticulum membrane, no gene assigned.
- linolenate [endoplasmic reticulum membrane] => linolenate [cytoplasm]. linolenate transport, cytoplasm-endoplasmic reticulum membrane (reversible), no gene assigned.